L-ascorbate biosynthesis IV in Streptomyces coelicolor A3(2)
Subsystem of Sco4_ver4 (Streptomyces_coelicolor-GEM), a genome-scale metabolic model of Streptomyces coelicolor A3(2). It holds 3 reactions and 2 genes.

1. gluconolactonase, EC 3.1.1.17
   H2O + L-gulono-1,4-lactone → H+ + L-gulonate  (cytoplasm)
   Genes: SCO2439

2. L-gulono-gamma-lactone oxidase;gulonolactone (L-) oxidase
   O2 + L-gulono-1,4-lactone → Hydrogen peroxide + L-xylo-hex-3-ulono-1,4-lactone  (cytoplasm)
   Genes: SCO5857
   Evidence: PMID 14405898, 7138847

3. RXN-8784
   L-xylo-hex-3-ulono-1,4-lactone → H+ + L-ascorbate  (cytoplasm)
   Genes: SCO5857
   Evidence: PMID 14405898, 7138847